1951596.0 (lanl/friendlyNets): Phenylalanine, tyrosine and tryptophan biosynthesis
Organism: Clostridiales bacterium UBA643
12 reactions and 9 genes.
The model file names no subsystems; reactions are grouped by the subsystem or pathway that their identifiers have in BiGG, VMH, KEGG or MetaCyc, so a group may be only a fragment of its pathway.

1. L-arogenate:NADP+ oxidoreductase (rxn00526_c0), EC 1.3.1.78, 1.3.1.79
   Pretyrosine + NADP => L-Tyrosine + NADPH + CO2  (cytosol)
   Genes: NLM07344.1

2. ATP:shikimate 3-phosphotransferase (rxn01739_c0), EC 2.7.1.71
   Shikimate + ATP => 3-phosphoshikimate + ADP + H+  (cytosol)
   Genes: NLM08472.1

3. Phosphoenolpyruvate:3-phosphoshikimate 5-O-(1-carboxyvinyl)-transferase (rxn02476_c0), EC 2.5.1.19
   Phosphoenolpyruvate + 3-phosphoshikimate <=> Phosphate + 5-O--1-Carboxyvinyl-3-phosphoshikimate  (cytosol)
   Genes: NLM07467.1

4. 5-O-(1-Carboxyvinyl)-3-phosphoshikimate phosphate-lyase (chorismate-forming) (rxn01255_c0), EC 4.2.3.5
   5-O--1-Carboxyvinyl-3-phosphoshikimate => Chorismate + Phosphate  (cytosol)
   Genes: NLM07468.1

5. Chorismate pyruvatemutase (rxn01256_c0), EC 5.4.99.5
   Chorismate => Prephenate  (cytosol)

6. Prephenate:NAD+ oxidoreductase(decarboxylating) (rxn01268_c0), EC 1.3.1.12
   Prephenate + NAD => p-hydroxyphenylpyruvate + NADH + CO2  (cytosol)
   Genes: NLM07467.1

7. prephenate hydro-lyase (decarboxylating; phenylpyruvate-forming) (rxn01000_c0), EC 4.2.1.51, 4.2.1.91
   H+ + Prephenate => H2O + CO2 + Phenylpyruvate  (cytosol)

8. Shikimate:NADP+ 3-oxidoreductase (rxn01740_c0), EC 1.1.1.25, 1.1.1.282
   NADP + Shikimate <=> 3-Dehydroshikimate + NADPH + H+  (cytosol)
   Genes: NLM07469.1

9. Phosphoenolpyruvate:D-erythrose-4-phosphate C-(1-carboxyvinyl)transferase (phosphate hydrolysing, 2-carboxy-2-oxoethyl-forming) (rxn01332_c0), EC 2.5.1.54, 4.1.2.15
   H2O + Phosphoenolpyruvate + D-Erythrose4-phosphate => Phosphate + DAHP  (cytosol)
   Genes: NLM07470.1

10. 2-Dehydro-3-deoxy-D-arabino-heptonate 7-phosphate phosphate-lyase (cyclyzing) (rxn02212_c0), EC 4.2.3.4
   DAHP => 5-Dehydroquinate + Phosphate  (cytosol)
   Genes: NLM08438.1 or NLM07466.1

11. 3-Dehydroquinate hydro-lyase (rxn02213_c0), EC 4.2.1.10
   5-Dehydroquinate => H2O + 3-Dehydroshikimate  (cytosol)
   Genes: NLM07558.1

12. L-arogenate:NAD+ oxidoreductase (rxn00525_c0), EC 1.3.1.43, 1.3.1.79
   NAD + Pretyrosine => NADH + CO2 + L-Tyrosine  (cytosol)
   Genes: NLM07344.1